One subsystem of SRR9220106.asm1 (Gibbons-Lab/2021_microbiome_course_data), a genome-scale metabolic model of an organism or community that the file does not name: 10 reactions and 12 genes.
The model file names no subsystems; reactions are grouped by the subsystem or pathway that their identifiers have in BiGG, VMH, KEGG or MetaCyc, so a group may be only a fragment of its pathway.

- Acetyl-CoA + Decanoyl CoA ⇌ 3-Oxododecanoyl-CoA + CoA in the cytosol. Acetyl CoA C acyltransferase  decanoyl CoA (EC 2.3.1.16), encoded by k141_180_6.
- Acetyl-CoA + Dodecanoyl CoA n C120CoA ⇌ 3-Oxotetradecanoyl-CoA + CoA in the cytosol. Acetyl CoA C acyltransferase  dodecanoyl CoA, encoded by k141_180_6.
- Decanoyl CoA + NAD+ ⇌ Trans-Dec-2-enoyl-CoA + H+ + NADH in the cytosol. Acyl CoA dehydrogenase  decanoyl CoA (EC 1.3.99.3), encoded by k141_183_149.
- Dodecanoyl CoA n C120CoA + NAD+ ⇌ H+ + NADH + Trans Dodec 2 enoyl CoA in the cytosol. Acyl CoA dehydrogenase  dodecanoyl CoA, encoded by k141_183_149.
- (S)-3-Hydroxydodecanoyl-CoA ⇌ H2O + Trans Dodec 2 enoyl CoA in the cytosol. 3 hydroxyacyl CoA dehydratase  3 hydroxydodecanoyl CoA (EC 4.2.1.17, 4.2.1.74), encoded by k141_27_152.
- NAD+ + Palmitoyl-CoA (n-C16:0CoA) ⇌ H+ + Trans-Hexadec-2-enoyl-CoA + NADH in the cytosol. Acyl-CoA dehydrogenase (hexadecanoyl-CoA), encoded by k141_183_149 or k141_378_75.
- Acetoacetyl-CoA + H+ + NADH ⇌ S 3 Hydroxybutyryl CoA + NAD+ in the cytosol. 3 hydroxyacyl CoA dehydrogenase  acetoacetyl CoA (EC 1.1.1.35), encoded by k141_27_154.
- S 3 Hydroxybutyryl CoA ⇌ Crotonoyl-CoA + H2O in the cytosol. 3 hydroxyacyl CoA dehydratase  3 hydroxybutanoyl CoA (EC 4.2.1.150, 4.2.1.17, 4.2.1.55), encoded by k141_27_152.
- 3-Hydroxy-2-methylpropanoate + NAD+ → H+ + S Methylmalonate semialdehyde + NADH in the cytosol. 3 hydroxyacyl CoA dehydrogenase, encoded by k141_27_154.
- Acetyl-CoA + 17 H+ + 6 Malonyl CoA + 12 NADPH → 6 CO2 + 7 CoA + 5 H2O + 12 NADP+ + Tetradecanoate (n-C14:0) in the cytosol. B-ketoacyl synthetase (n-C14:0) (EC 2.3.1.41), encoded by (k141_141_101 and k141_141_103 and k141_141_104 and k141_141_105 and k141_27_76) or (k141_141_101 and k141_141_103 and k141_141_104 and k141_141_105 and k141_183_14 and k141_395_89).

Genes: k141_180_6, k141_183_149, k141_378_75, k141_27_152, k141_27_154, k141_141_101, k141_141_103, k141_141_104, k141_141_105, k141_27_76, k141_183_14, k141_395_89

Subsystem: Lipids